Lactobacillus crispatus strain UMNLC9 (Tjmoutinho/Lactobacillus): Starch and sucrose metabolism
Organism: Lactobacillus crispatus
11 reactions and 9 genes.
The model file names no subsystems; reactions are grouped by the subsystem or pathway that their identifiers have in BiGG, VMH, KEGG or MetaCyc, so a group may be only a fragment of its pathway.

- Phosphate + TRHL <-> D-Glucose + beta-D-Glucose 1-phosphate in the cytosol. alpha,alpha-Trehalose:orthophosphate beta-D-glucosyltransferase (EC 2.4.1.64), encoded by 47770__SBML_DOTHSBML_DOT__peg_._1392.
- Phosphate + Maltose <-> D-Glucose + beta-D-Glucose 1-phosphate in the cytosol. Maltose:phosphate 1-beta-D-glucosyltransferase (EC 2.4.1.8), encoded by 47770__SBML_DOTHSBML_DOT__peg_._1392.
- H2O + Trehalose 6-phosphate <-> D-Glucose + D-glucose-6-phosphate in the cytosol. alpha,alpha-Trehalose-6-phosphate phosphoglucohydrolase (EC 3.2.1.122, 3.2.1.93), encoded by 47770__SBML_DOTHSBML_DOT__peg_._1752.
- H2O + Amylotriose <-> D-Glucose + Maltose in the cytosol. Maltodextrin glucosidase (maltotriose) (EC 2.4.1.8, 3.2.1.20), encoded by 47770__SBML_DOTHSBML_DOT__peg_._1394.
- H2O + Maltose -> 2 D-Glucose in the cytosol. maltose glucohydrolase (EC 3.2.1.20), encoded by 47770__SBML_DOTHSBML_DOT__peg_._1394 or 47770__SBML_DOTHSBML_DOT__peg_._665.
- beta-D-Glucose 1-phosphate <-> beta-D-Glucose 6-phosphate in the cytosol. beta-D-Glucose 1-phosphate 1,6-phosphomutase (EC 5.4.2.6), encoded by 47770__SBML_DOTHSBML_DOT__peg_._1391 or 47770__SBML_DOTHSBML_DOT__peg_._1391.
- H2O + CELB -> 2 beta-D-Glucose in the cytosol. cellobiose glucohydrolase (EC 3.2.1.21), encoded by 47770__SBML_DOTHSBML_DOT__peg_._321.
- H2O + maltose-6-phosphate -> D-Glucose + D-glucose-6-phosphate in the cytosol. Maltose-6'-phosphate 6-phosphoglucohydrolase (EC 3.2.1.122), encoded by 47770__SBML_DOTHSBML_DOT__peg_._1591.
- H2O + CELB -> 2 D-Glucose in the cytosol. cellobiose glucohydrolase (EC 3.2.1.21, 3.2.1.74), encoded by 47770__SBML_DOTHSBML_DOT__peg_._321.
- Phosphate + Sucrose <-> D-Fructose + Glucose-1-phosphate in the cytosol. sucrose:phosphate alpha-D-glucosyltransferase (EC 2.4.1.7), encoded by 47770__SBML_DOTHSBML_DOT__peg_._1010.
- H+ + Glucose-1-phosphate + 1,3-Bisphospho-D-glycerate <-> 3-Phosphoglycerate + alpha-D-glucose-1,6-biphosphate in the cytosol. 3-phospho-D-glyceroyl-phosphate:alpha-D-glucose-1-phosphate 6-phosphotransferase (EC 2.7.1.106), encoded by 47770__SBML_DOTHSBML_DOT__peg_._1645.

Genes: 47770__SBML_DOTHSBML_DOT__peg_._1394, 47770__SBML_DOTHSBML_DOT__peg_._665, 47770__SBML_DOTHSBML_DOT__peg_._1392, 47770__SBML_DOTHSBML_DOT__peg_._321, 47770__SBML_DOTHSBML_DOT__peg_._1645, 47770__SBML_DOTHSBML_DOT__peg_._1391, 47770__SBML_DOTHSBML_DOT__peg_._1752, 47770__SBML_DOTHSBML_DOT__peg_._1591, 47770__SBML_DOTHSBML_DOT__peg_._1010